Terpenoid backbone biosynthesis in Homo sapiens
Subsystem of blankName (saracardoso/Metabolic_Models), a genome-scale metabolic model of Homo sapiens. It holds 10 reactions and 8 genes.

- acetoacetyl-CoA + acetyl-CoA + H2O → CoA + H+ + HMG-CoA in the mitochondria. MAR01573 (EC 2.3.3.10), encoded by HMGCS2. PMID 11479731, 11087424, 11108725, 1358203, 7893153. Closed in the default model.
- farnesyl-PP + 7 isopentenyl-pPP → all-trans-decaprenyl-diphosphate + 7 PPi in the cytosol. MAR06901 (EC 2.5.1.91), encoded by PDSS1 or PDSS2.
- 4-hydroxybenzoate + all-trans-decaprenyl-diphosphate → 3-decaprenyl-4-hydroxybenzoate + PPi in the mitochondria. MAR06903 (EC 2.5.1.39), encoded by COQ2.
- 3-decaprenyl-4-hydroxybenzoate + H+ + NADPH + O2 → 3,4-dihydroxy-5-all-trans-decaprenylbenzoate + H2O + NADP+ in the mitochondria. MAR06904 (EC 1.14.13.-), encoded by COQ6.
- 3,4-dihydroxy-5-all-trans-decaprenylbenzoate + SAM → 3-methoxy-4-hydroxy-5-all-trans-decaprenylbenzoate + H+ + SAH in the mitochondria. MAR06905 (EC 2.1.1.114), encoded by COQ3.
- 3-methoxy-4-hydroxy-5-all-trans-decaprenylbenzoate + H+ → 2-methoxy-6-(all-trans-decaprenyl)phenol + CO2 in the mitochondria. MAR06906 (EC 4.1.1.-), no gene assigned.
- 2-methoxy-6-(all-trans-decaprenyl)phenol + H+ + NADPH + O2 → 2-methoxy-6-all trans-decaprenyl-2-methoxy-1,4-benzoquinol + H2O + NADP+ in the mitochondria. MAR06907 (EC 1.14.13.-), encoded by COQ6.
- 2-methoxy-6-all trans-decaprenyl-2-methoxy-1,4-benzoquinol + SAM → 6-methoxy-3-methyl-2-all-trans-decaprenyl-1,4-benzoquinol + H+ + SAH in the mitochondria. MAR06908 (EC 2.1.1.201), encoded by COQ5.
- 6-methoxy-3-methyl-2-all-trans-decaprenyl-1,4-benzoquinol + H+ + NADPH + O2 → 3-demethylubiquinol-10 + H2O + NADP+ in the mitochondria. MAR06909 (EC 1.14.-.-), encoded by COQ7.
- 3-demethylubiquinol-10 + SAM → H+ + SAH + ubiquinol in the mitochondria. MAR06910 (EC 2.1.1.64), encoded by COQ3.

Genes: HMGCS2, PDSS1, PDSS2, COQ2, COQ6, COQ3, COQ5, COQ7